Cardiolipin Biosynthesis CL(10:0/i-14:0/a-15:0/a-21:0) (SMP0181199, PW182891)

Organism: Homo sapiens
Category: Metabolite Pathway / Metabolic

Reactions among these elements
1. Dihydroxyacetone phosphate + NADH => Glycerol 3-phosphate + NAD; enzyme: Glycerol-3-phosphate dehydrogenase [NAD(+)], cytoplasmic (GPD1)
2. Decanoyl-CoA + Glycerol 3-phosphate => Coenzyme A + LysoPA(10:0/0:0); enzyme: Glycerol-3-phosphate acyltransferase (GPAM), glycerol-3-phosphate acyltransferase
3. LysoPA(10:0/0:0) + Isotetradecanoyl-CoA => Coenzyme A + PA(10:0/i-14:0); enzyme: 1-Acyl-sn-glycerol-3-phosphate acyltransferase epsilon

Proteins
Glycerol-3-phosphate dehydrogenase [NAD(+)], cytoplasmic (GPD1, P21695); 1-Acyl-sn-glycerol-3-phosphate acyltransferase epsilon (AGPAT5, Q9NUQ2); Phosphatidate cytidylyltransferase 2 (CDS2, O95674); CDP-diacylglycerol--glycerol-3-phosphate 3-phosphatidyltransferase, mitochondrial (PGS1, Q32NB8); Phosphatidylglycerophosphatase and protein-tyrosine phosphatase 1 (PTPMT1, Q8WUK0); Cardiolipin synthase (CRLS1, Q9UJA2); Glycerol-3-phosphate acyltransferase

Genes in the diagram
GPAM

Metabolites
CDP-DG(a-15:0/a-21:0); Coenzyme A; Cytidine monophosphate; Cytidine triphosphate; Decanoyl-CoA; Dihydroxyacetone phosphate; Glycerol 3-phosphate; Hydrogen Ion; Isotetradecanoyl-CoA; LysoPA(10:0/0:0); NAD; NADH; PA(10:0/i-14:0); PG(16:0/16:0); Phosphate; Pyrophosphate; Water

Description
Cardiolipin (CL) is an important component of the inner mitochondrial membrane where it constitutes about 20% of the total lipid composition. It is essential for the optimal function of numerous enzymes that are involved in mitochondrial energy metabolism (Wikipedia). Cardiolipin biosynthesis occurs mainly in the mitochondria, but there also exists an alternative synthesis route for CDP-diacylglycerol that takes place in the endoplasmic reticulum. This second route may supplement this pathway. All membrane-localized enzymes are coloured dark green in the image. First, dihydroxyacetone phosphate (or glycerone phosphate) from glycolysis is used by the cytosolic enzyme glycerol-3-phosphate dehydrogenase [NAD(+)] to synthesize sn-glycerol 3-phosphate. Second, the mitochondrial outer membrane enzyme glycerol-3-phosphate acyltransferase esterifies an acyl-group to the sn-1 position of sn-glycerol 3-phosphate to form 1-acyl-sn-glycerol 3-phosphate (lysophosphatidic acid or LPA). Third, the enzyme 1-acyl-sn-glycerol-3-phosphate acyltransferase converts LPA into phosphatidic acid (PA or 1,2-diacyl-sn-glycerol 3-phosphate) by esterifying an acyl-group to the sn-2 position of the glycerol backbone. PA is then transferred to the inner mitochondrial membrane to continue cardiolipin synthesis. Fourth, magnesium-dependent phosphatidate cytidylyltransferase catalyzes the conversion of PA into CDP-diacylglycerol. Fifth, CDP-diacylglycerol--glycerol-3-phosphate 3-phosphatidyltransferase synthesizes phosphatidylglycerophosphate (PGP). Sixth, phosphatidylglycerophosphatase and protein-tyrosine phosphatase dephosphorylates PGP to form phosphatidylglycerol (PG). Last, cardiolipin synthase catalyzes the synthesis of cardiolipin by transferring a phosphatidyl group from a second CDP-diacylglycerol to PG. It requires a divalent metal cation cofactor.

References
PMID 16678169, PMID 21173190, PMID 22409430, PMID 16460752, PMID 24549054, PMID 7772607, PMID 14702039, PMID 17974005